One subsystem of Path2Models BMID000000141543, a genome-scale metabolic model of Pelodictyon luteolum (strain DSM 273): 10 reactions and 23 genes.
The model assigns no subsystems; reactions are grouped by the KEGG pathway of their KEGG reaction, so a group may be only a fragment of its pathway. Arrows are two-way because the pipeline did not curate directions.

1. L-Glutamate:ammonia ligase (ADP-forming), EC 6.3.1.2
   H(+) + L-glutamine zwitterion + ADP + phosphate <=> NH4(+) + ATP + L-glutamate  (intracellular)
   Genes: Plut_1413 or MetaCyc_GHDM_1423_MONOMER

2. L-Glutamate:NADP+ oxidoreductase (transaminating), EC 1.4.1.13
   H(+) + 2-oxoglutarate + L-glutamine zwitterion + NADPH <=> NADP(+) + 2 L-glutamate  (intracellular)
   Genes: Plut_0503 or Plut_1693 or Plut_1189 or Plut_1852 or MetaCyc_GHDM_37_MONOMER or MetaCyc_GHDM_1743_MONOMER or MetaCyc_GHDM_515_MONOMER

3. L-glutamate:NAD+ oxidoreductase (transaminating), EC 1.4.1.14
   H(+) + NADH(2-) + 2-oxoglutarate + L-glutamine zwitterion <=> NAD(+) + 2 L-glutamate  (intracellular)
   Genes: Plut_0503 or Plut_1693 or Plut_1189 or Plut_1852

4. L-glutamate:ferredoxin oxidoreductase (transaminating), EC 1.4.7.1
   2 H(+) + 2 reduced ferredoxin + 2-oxoglutarate + L-glutamine zwitterion <=> 2 oxidized ferredoxin + 2 L-glutamate  (intracellular)
   Genes: Plut_0502 or MetaCyc_GHDM_514_MONOMER

5. reduced ferredoxin:dinitrogen oxidoreductase (ATP-hydrolysing), EC 1.18.6.1
   8 H(+) + 8 reduced ferredoxin + 16 H2O + 16 ATP + dinitrogen <=> 2 NH4(+) + 8 oxidized ferredoxin + 16 ADP + 16 phosphate + H2  (intracellular)
   Genes: Plut_1528 or Plut_1531 or Plut_1532 or MetaCyc_GHDM_227_MONOMER or MetaCyc_GHDM_1433_MONOMER or MetaCyc_GHDM_1536_MONOMER or MetaCyc_GHDM_1539_MONOMER or MetaCyc_GHDM_1540_MONOMER or MetaCyc_GHDM_1541_MONOMER or MetaCyc_GHDM_1542_MONOMER

6. Reduced flavodoxin:dinitrogen oxidoreductase (ATP-hydrolysing), EC 1.19.6.1
   H2O + ATP + 6 a reduced flavodoxin + dinitrogen <=> 2 NH4(+) + 6 an oxidized flavodoxin + ADP + phosphate  (intracellular)
   Genes: Plut_1528 or Plut_1531 or Plut_1532

7. L-glutamate:NAD+ oxidoreductase (deaminating), EC 1.4.1.2, 1.4.1.3, 1.4.1.4
   H2O + NAD(+) + L-glutamate <=> H(+) + NADH(2-) + NH4(+) + 2-oxoglutarate  (intracellular)
   Genes: Plut_0503 or Plut_1189 or Plut_1693

8. L-Glutamate:NADP+ oxidoreductase (deaminating), EC 1.4.1.13, 1.4.1.2, 1.4.1.3, 1.4.1.4
   H2O + NADP(+) + L-glutamate <=> H(+) + NH4(+) + 2-oxoglutarate + NADPH  (intracellular)
   Genes: Plut_0503 or Plut_1189 or Plut_1693 or MetaCyc_GHDM_37_MONOMER or MetaCyc_GHDM_1743_MONOMER or MetaCyc_GHDM_515_MONOMER

9. ammonia:NAD+ oxidoreductase, EC 1.7.1.10, 1.7.99.1
   2 H(+) + NADH(2-) + hydroxylamine <=> NH4(+) + H2O + NAD(+)  (intracellular)
   Genes: MetaCyc_GHDM_1674_MONOMER

10. Carbon-dioxide:ammonia ligase (ADP-forming,carbamate-phosphorylating), EC 6.3.4.16
   3 H(+) + carbamoyl phosphate(2-) + 2 ADP + phosphate <=> CO(2) + NH4(+) + H2O + 2 ATP  (intracellular)
   Genes: MetaCyc_GHDM_1597_MONOMER

Genes: Plut_0503, Plut_1693, Plut_1189, Plut_1852, MetaCyc_GHDM_37_MONOMER, MetaCyc_GHDM_1743_MONOMER, MetaCyc_GHDM_515_MONOMER, Plut_1413, MetaCyc_GHDM_1423_MONOMER, Plut_0502, MetaCyc_GHDM_514_MONOMER, Plut_1528, Plut_1531, Plut_1532, MetaCyc_GHDM_227_MONOMER, MetaCyc_GHDM_1433_MONOMER, MetaCyc_GHDM_1536_MONOMER, MetaCyc_GHDM_1539_MONOMER, MetaCyc_GHDM_1540_MONOMER, MetaCyc_GHDM_1541_MONOMER, MetaCyc_GHDM_1542_MONOMER, MetaCyc_GHDM_1674_MONOMER, MetaCyc_GHDM_1597_MONOMER

Subsystem: Nitrogen metabolism